Cardiolipin Biosynthesis CL(16:1(9Z)/20:4(5Z,8Z,11Z,14Z)/20:4(5Z,8Z,11Z,14Z)/16:0) (SMP0027786, PW028663)

Organism: Homo sapiens
Category: Metabolic

Summary:
Cardiolipin (CL) is an important component of the inner mitochondrial membrane where it constitutes about 20% of the total lipid composition. It is essential for the optimal function of numerous enzymes that are involved in mitochondrial energy metabolism. (Wikipedia) Cardiolipin biosynthesis occurs mainly in the mitochondria, but there also exists an alternative synthesis route for CDP-diacylglycerol that takes place in the endoplasmic reticulum. This second route may supplement this pathway. All membrane-localized enzymes are coloured dark green in the image. First, dihydroxyacetone phosphate (or glycerone phosphate) from glycolysis is used by the cytosolic enzyme glycerol-3-phosphate dehydrogenase [NAD(+)] to synthesize sn-glycerol 3-phosphate. Second, the mitochondrial outer membrane enzyme glycerol-3-phosphate acyltransferase esterifies an acyl-group to the sn-1 position of sn-glycerol 3-phosphate to form 1-acyl-sn-glycerol 3-phosphate (lysophosphatidic acid or LPA). Third, the enzyme 1-acyl-sn-glycerol-3-phosphate acyltransferase converts LPA into phosphatidic acid (PA or 1,2-diacyl-sn-glycerol 3-phosphate) by esterifying an acyl-group to the sn-2 position of the glycerol backbone. PA is then transferred to the inner mitochondrial membrane to continue cardiolipin synthesis. Fourth, magnesium-dependent phosphatidate cytidylyltransferase catalyzes the conversion of PA into CDP-diacylglycerol. Fifth, CDP-diacylglycerol--glycerol-3-phosphate 3-phosphatidyltransferase synthesizes phosphatidylglycerophosphate (PGP). Sixth, phosphatidylglycerophosphatase and protein-tyrosine phosphatase dephosphorylates PGP to form phosphatidylglycerol (PG). Last, cardiolipin synthase catalyzes the synthesis of cardiolipin by transferring a phosphatidyl group from a second CDP-diacylglycerol to PG. It requires a divalent metal cation cofactor.

Proteins:
Phosphatidate cytidylyltransferase 2 (CDS2, O95674); Cardiolipin synthase (CRLS1, Q9UJA2); CDP-diacylglycerol--glycerol-3-phosphate 3-phosphatidyltransferase, mitochondrial (PGS1, Q32NB8); Glycerol-3-phosphate acyltransferase 1, mitochondrial (GPAM, Q9HCL2); Glycerol-3-phosphate dehydrogenase [NAD(+)], cytoplasmic (GPD1, P21695); Phosphatidylglycerophosphatase and protein-tyrosine phosphatase 1 (PTPMT1, Q8WUK0); 1-acyl-sn-glycerol-3-phosphate acyltransferase epsilon (AGPAT5, Q9NUQ2)

Metabolites:
Arachidonyl-CoA; CDP-DG(16:1(9Z)/20:4(5Z,8Z,11Z,14Z)); CDP-DG(20:4(5Z,8Z,11Z,14Z)/16:0); CL(16:1(9Z)/20:4(5Z,8Z,11Z,14Z)/20:4(5Z,8Z,11Z,14Z)/16:0); Coenzyme A; Cytidine monophosphate; Cytidine triphosphate; Dihydroxyacetone phosphate; Glycerol 3-phosphate; Hydrogen Ion; LPA(16:1(9Z)/0:0); NAD; NADH; PA(16:1(9Z)/20:4(5Z,8Z,11Z,14Z)); PG(16:1(9Z)/20:4(5Z,8Z,11Z,14Z)); PGP(16:1(9Z)/20:4(5Z,8Z,11Z,14Z)); Palmitoleyl-CoA; Phosphate; Pyrophosphate; Water

Steps:
1. NADH + Dihydroxyacetone phosphate + Hydrogen Ion => NAD + Glycerol 3-phosphate; catalysed by Glycerol-3-phosphate dehydrogenase [NAD(+)], cytoplasmic (GPD1)
2. Palmitoleyl-CoA + Glycerol 3-phosphate => Coenzyme A + LPA(16:1(9Z)/0:0); catalysed by Glycerol-3-phosphate acyltransferase 1, mitochondrial (GPAM)
3. LPA(16:1(9Z)/0:0) + Arachidonyl-CoA => Coenzyme A + PA(16:1(9Z)/20:4(5Z,8Z,11Z,14Z)); catalysed by 1-acyl-sn-glycerol-3-phosphate acyltransferase epsilon (AGPAT5)
4. Cytidine triphosphate + PA(16:1(9Z)/20:4(5Z,8Z,11Z,14Z)) => Pyrophosphate + CDP-DG(16:1(9Z)/20:4(5Z,8Z,11Z,14Z)); catalysed by Phosphatidate cytidylyltransferase 2 (CDS2); EC 2.7.7.41
5. CDP-DG(16:1(9Z)/20:4(5Z,8Z,11Z,14Z)) + Glycerol 3-phosphate => Cytidine monophosphate + PGP(16:1(9Z)/20:4(5Z,8Z,11Z,14Z)); catalysed by CDP-diacylglycerol--glycerol-3-phosphate 3-phosphatidyltransferase, mitochondrial (PGS1); EC 2.7.8.5
6. Water + PGP(16:1(9Z)/20:4(5Z,8Z,11Z,14Z)) => Phosphate + PG(16:1(9Z)/20:4(5Z,8Z,11Z,14Z)); catalysed by Phosphatidylglycerophosphatase and protein-tyrosine phosphatase 1 (PTPMT1)
7. PG(16:1(9Z)/20:4(5Z,8Z,11Z,14Z)) + CDP-DG(20:4(5Z,8Z,11Z,14Z)/16:0) => Cytidine monophosphate + CL(16:1(9Z)/20:4(5Z,8Z,11Z,14Z)/20:4(5Z,8Z,11Z,14Z)/16:0); catalysed by Cardiolipin synthase (CRLS1)

Linked pathways:
Glycolysis via Dihydroxyacetone phosphate

References:
PMID 16678169, PMID 21173190, PMID 22409430, PMID 18238778, PMID 16460752, PMID 24549054, PMID 7772607, PMID 14702039, PMID 17974005